Acarbose and validamycin biosynthesis - Ralstonia solanacearum Po82
KEGG pathway rsn00525
Organism: Ralstonia solanacearum Po82 (Prokaryotes > Bacteria > Betaproteobacteria > Ralstonia)
Genes are placed on KEGG's reference pathway by orthology. The organism may not use every step.
Class: Metabolism > Biosynthesis of other secondary metabolites

[Reactions]
D-Glucose 1-phosphate => dTDP-glucose. dTTP + D-Glucose 1-phosphate <=> Diphosphate + dTDP-glucose (R02328, EC 2.7.7.24). Catalysed by glucose-1-phosphate thymidylyltransferase: RSPO_c02686.
dTDP-glucose => dTDP-4-oxo-6-deoxy-D-glucose. dTDP-glucose <=> dTDP-4-oxo-6-deoxy-D-glucose + H2O (R06513, EC 4.2.1.46). Catalysed by dTDP-glucose 4,6-dehydratase: rfbB (RSPO_c02688).
